A KEGG organism pathway
Organism: Listeria ivanovii subsp. ivanovii WSLC 3010 (Prokaryotes > Bacteria > Bacilli > Listeria)
Projected from a reference pathway through KEGG orthologs, so not all of it need apply to this organism.

[Reaction sequence 1]
(1) L-Valine <=> 3-Methyl-2-oxobutanoic acid. L-Valine + 2-Oxoglutarate <=> 3-Methyl-2-oxobutanoic acid + L-Glutamate (R01214, EC 2.6.1.42). Catalysed by branched-chain amino acid aminotransferase: JL52_04950.
(2) 3-Methyl-2-oxobutanoic acid => 2-Dehydropantoate. 5,10-Methylenetetrahydrofolate + 3-Methyl-2-oxobutanoic acid + H2O <=> Tetrahydrofolate + 2-Dehydropantoate (R01226, EC 2.1.2.11). Catalysed by 3-methyl-2-oxobutanoate hydroxymethyltransferase: JL52_09925.
(3) 2-Dehydropantoate <=> (R)-Pantoate. (R)-Pantoate + NADP+ <=> 2-Dehydropantoate + NADPH + H+ (R02472, EC 1.1.1.169). Catalysed by 2-dehydropantoate 2-reductase: JL52_10640.
(4) New starting compound: L-Aspartate => beta-Alanine. L-Aspartate <=> beta-Alanine + CO2 (R00489, EC 4.1.1.11). Catalysed by aspartate 1-decarboxylase: JL52_09915.
(5) (R)-Pantoate + beta-Alanine => Pantothenate. ATP + (R)-Pantoate + beta-Alanine <=> AMP + Diphosphate + Pantothenate (R02473, EC 6.3.2.1). Catalysed by pantoate--beta-alanine ligase: JL52_09920.

[Reaction sequence 2]
(1) Pantothenate => D-4'-Phosphopantothenate. ATP + Pantothenate <=> ADP + D-4'-Phosphopantothenate (R03018, EC 2.7.1.33). Catalysed by type I pantothenate kinase: JL52_04635; type III pantothenate kinase: JL52_01225.
(2) D-4'-Phosphopantothenate => (R)-4'-Phosphopantothenoyl-L-cysteine. CTP + D-4'-Phosphopantothenate + L-Cysteine <=> CMP + Diphosphate + (R)-4'-Phosphopantothenoyl-L-cysteine (R04231, EC 6.3.2.5). Catalysed by phosphopantothenoylcysteine decarboxylase / phosphopantothenate---cysteine ligase: JL52_09515.
(3) (R)-4'-Phosphopantothenoyl-L-cysteine => Pantetheine 4'-phosphate. (R)-4'-Phosphopantothenoyl-L-cysteine <=> Pantetheine 4'-phosphate + CO2 (R03269, EC 4.1.1.36). Catalysed by phosphopantothenoylcysteine decarboxylase / phosphopantothenate---cysteine ligase: JL52_09515.
(4) Pantetheine 4'-phosphate <=> Dephospho-CoA. ATP + Pantetheine 4'-phosphate <=> Diphosphate + Dephospho-CoA (R03035, EC 2.7.7.3). Catalysed by pantetheine-phosphate adenylyltransferase: coaD (JL52_10670).
(5) Dephospho-CoA => CoA. ATP + Dephospho-CoA <=> ADP + CoA (R00130, EC 2.7.1.24). Catalysed by dephospho-CoA kinase: JL52_07960.

[Further reactions]
  CoA + Apo-[acyl-carrier protein] => Acyl-carrier protein + Adenosine 3',5'-bisphosphate. CoA + Apo-[acyl-carrier protein] <=> Adenosine 3',5'-bisphosphate + Acyl-carrier protein (R01625, EC 2.7.8.7). Catalysed by holo-[acyl-carrier protein] synthase: JL52_04430.
  Pyruvate => (S)-2-Acetolactate. (S)-2-Acetolactate + CO2 <=> 2 Pyruvate (R00226, EC 2.2.1.6). Catalysed by acetolactate synthase I/II/III large subunit: JL52_10340, JL52_10450; acetolactate synthase I/III small subunit: JL52_10345.
  (S)-2-Acetolactate => (R)-2,3-Dihydroxy-3-methylbutanoate. (R)-2,3-Dihydroxy-3-methylbutanoate + NADP+ <=> (S)-2-Acetolactate + NADPH + H+ (R04439, EC 1.1.1.86). Catalysed by ketol-acid reductoisomerase: JL52_10350.
  (R)-2,3-Dihydroxy-3-methylbutanoate => 3-Methyl-2-oxobutanoic acid. (R)-2,3-Dihydroxy-3-methylbutanoate <=> 3-Methyl-2-oxobutanoic acid + H2O (R04441, EC 4.2.1.9). Catalysed by dihydroxy-acid dehydratase: JL52_10335.
  3-Ureidopropionate => beta-Alanine. 3-Ureidopropionate + H2O <=> beta-Alanine + CO2 + Ammonia (R00905, EC 3.5.1.6). Catalysed by beta-ureidopropionase / N-carbamoyl-L-amino-acid hydrolase: JL52_02590.
  Pantetheine => Pantetheine 4'-phosphate. ATP + Pantetheine <=> ADP + Pantetheine 4'-phosphate (R02971, EC 2.7.1.33). Catalysed by type I pantothenate kinase: JL52_04635; type III pantothenate kinase: JL52_01225.
  N-((R)-Pantothenoyl)-L-cysteine => (R)-4'-Phosphopantothenoyl-L-cysteine. ATP + N-((R)-Pantothenoyl)-L-cysteine <=> ADP + (R)-4'-Phosphopantothenoyl-L-cysteine (R04391, EC 2.7.1.33). Catalysed by type I pantothenate kinase: JL52_04635; type III pantothenate kinase: JL52_01225.

This pathway is Pantothenate and CoA biosynthesis - Listeria ivanovii subsp. ivanovii WSLC 3010.
KEGG pathway lii00770
Class: Metabolism > Metabolism of cofactors and vitamins

[Modules complete in this genome]
  Valine/isoleucine biosynthesis, pyruvate => valine / 2-oxobutanoate => isoleucine (M00019)
  Pantothenate biosynthesis, valine/L-aspartate => pantothenate (M00119)
  Coenzyme A biosynthesis, pantothenate => CoA (M00120)
